sci_primary_model (kaist-sbml/gem): Glycolysis / Gluconeogenesis
Organism: an organism or community that the file does not name
24 reactions and 62 genes.

reaction | equation | compartment | EC | gene rule | PMID
phosphoenolpyruvate carboxykinase (GTP) | GTP + Oxaloacetate -> Phosphoenolpyruvate + CO2 + GDP | cytoplasm | - | B446_23320 | -
enolase | D-Glycerate 2-phosphate <-> H2O + Phosphoenolpyruvate | cytoplasm | 4.2.1.11 | B446_16070 | -
pyruvate kinase | Phosphoenolpyruvate + ADP + H+ -> ATP + Pyruvate | cytoplasm | 2.7.1.40 | B446_10500 or B446_25410 | -
pyruvate dehydrogenase | Pyruvate + CoA + NAD+ -> CO2 + NADH + Acetyl-CoA | cytoplasm | 1.2.1, 1.2.1.51, 1.2.4.1 | B446_12400 or B446_11440 or B446_12400 or B446_11440 or (B446_32095 and B446_19415 and B446_19475) or B446_11425 or B446_32095 or B446_23075 | -
fructose-bisphosphate aldolase | D-Fructose 1,6-bisphosphate <-> Dihydroxyacetone phosphate + Glyceraldehyde 3-phosphate | cytoplasm | 4.1.2.13 | B446_20015 | -
triose-phosphate isomerase | Dihydroxyacetone phosphate <-> Glyceraldehyde 3-phosphate | cytoplasm | 5.3.1.1 | B446_10125 | -
glyceraldehyde-3-phosphate dehydrogenase | Glyceraldehyde 3-phosphate + Phosphate + NAD+ <-> H+ + NADH + 3-Phospho-D-glyceroyl phosphate | cytoplasm | 1.2.1.12, 1.2.1.59 | B446_10135 or B446_05210 or B446_03860 or B446_29660 or B446_10135 or B446_05210 or B446_03860 or B446_29660 | -
phosphoglycerate kinase | 3-Phospho-D-glycerate + ATP <-> ADP + 3-Phospho-D-glyceroyl phosphate | cytoplasm | 2.7.2.3 | B446_10130 | -
glycogen synthase (ADPGlc) | ADPglucose -> Glycogen + ADP + H+ | cytoplasm | 2.4.1.21 | B446_31755 | -
1,4-alpha-glucan branching enzyme (glycogen -> bglycogen) | Glycogen -> branching glycogen | cytoplasm | 2.4.1.18 | B446_04155 or B446_25485 | -
glycogen phosphorylase | Phosphate + branching glycogen -> D-Glucose 1-phosphate | cytoplasm | 2.4.1.1 | B446_25505 | -
glycogen debranching enzyme (bglycogen -> glycogen) | branching glycogen -> Glycogen | cytoplasm | 2.4.1.18 | B446_04125 or B446_25575 or B446_28555 or B446_04125 or B446_25575 or B446_28555 | -
glycogen phosphorylase | Phosphate + Glycogen -> D-Glucose 1-phosphate | cytoplasm | - | B446_25505 | -
glucokinase (D-glucose:ATP) | D-Glucose + ATP -> D-Glucose 6-phosphate + H+ + ADP | cytoplasm | 2.7.1.1, 2.7.1.2 | B446_29355 or B446_17525 or B446_11150 or B446_05540 | -
glucose-6-phosphate isomerase | D-Glucose 6-phosphate <-> D-Fructose 6-phosphate | cytoplasm | 5.3.1.9 | B446_30415 or B446_10110 | -
phosphoglycerate mutase | D-Glycerate 2-phosphate <-> 3-Phospho-D-glycerate | cytoplasm | 5.4.2.1, 5.4.2.11, 5.4.2.12 | B446_13565 or SCO6818 | -
alcohol dehydrogenase (ethanol) | NAD+ + Ethanol <-> H+ + Acetaldehyde + NADH | cytoplasm | 1.1.1.1, 1.1.1.71 | B446_08855 or B446_14475 or B446_23180 or B446_32910 or B446_24790 | -
aldehyde dehydrogenase (acetaldehyde, NAD) | H2O + Acetaldehyde + NAD+ -> Acetate + 2 H+ + NADH | cytoplasm | 1.2.1.3, 1.2.1.5 | B446_08860 or B446_31585 or B446_08340 or B446_20630 or B446_06300 or B446_26565 or B446_05995 or B446_16885 or B446_22440 or B446_12175 or B446_14435 or B446_26520 or B446_03220 or B446_26625 or B446_22650 or B446_23045 or B446_08860 or B446_31585 or B446_08340 or B446_20630 or B446_06300 or B446_26565 or B446_05995 or B446_16885 or B446_22440 or B446_12175 or B446_14435 or B446_26520 or B446_03220 or B446_26625 or B446_22650 or B446_23045 or B446_08860 or B446_31585 or B446_08340 or B446_20630 or B446_06300 or B446_26565 or B446_05995 or B446_16885 or B446_22440 or B446_12175 or B446_14435 or B446_26520 or B446_03220 or B446_26625 or B446_22650 or B446_23045 | -
acetyl-CoA synthetase | Acetate + ATP + CoA -> Acetyl-CoA + AMP + Diphosphate | cytoplasm | 6.2.1.1 | B446_20425 or B446_17195 or B446_07175 or B446_27830 | -
alcohol dehydrogenase (ethanol, NADP) | Ethanol + NADP+ <-> NADPH + Acetaldehyde + H+ | cytoplasm | 1.1.1.1, 1.1.1.184, 1.1.1.2 | B446_23180 or B446_32910 | -
D-glucose 1-epimerase | beta-D-glucose <-> alpha-D-glucose | cytoplasm | - | B446_20005 or B446_12490 or B446_12575 | -
alpha-D-Glucose 6-phosphate ketol-isomerase | beta-D-fructofuranose 6-phosphate(2-) <-> alpha-D-glucose 6-phosphate(2-) | cytoplasm | - | B446_15715 | -
alpha-D-Glucose 6-phosphate ketol-isomerase | alpha-D-glucose 6-phosphate(2-) <-> beta-D-glucose 6-phosphate(2-) | cytoplasm | - | B446_15715 | -
beta-D-Glucose 6-phosphate ketol-isomerase | beta-D-fructofuranose 6-phosphate(2-) <-> beta-D-glucose 6-phosphate(2-) | cytoplasm | - | B446_15715 | -

Genes: B446_08860, B446_31585, B446_08340, B446_20630, B446_06300, B446_26565, B446_05995, B446_16885, B446_22440, B446_12175, B446_14435, B446_26520, B446_03220, B446_26625, B446_22650, B446_23045, B446_23320, B446_16070, B446_20015, B446_10135, B446_05210, B446_03860, B446_29660, B446_04155, B446_25485, B446_25505, B446_31755, B446_04125, B446_25575, B446_28555, B446_29355, B446_17525, B446_11150, B446_05540, B446_12400, B446_11440, B446_32095, B446_19415, B446_19475, B446_11425, B446_23075, B446_30415, B446_10110, B446_10130, B446_13565, SCO6818, B446_10500, B446_25410, B446_10125, B446_20425, B446_17195, B446_07175, B446_27830, B446_08855, B446_14475, B446_23180, B446_32910, B446_24790, B446_15715, B446_20005, B446_12490, B446_12575